One subsystem of BiGGr 562_48222, a genome-scale metabolic model of Escherichia coli (genome 562.48222): 39 reactions and 20 genes.
The model file names no subsystems; reactions are grouped by the subsystem or pathway that their identifiers have in BiGG, VMH, KEGG or MetaCyc, so a group may be only a fragment of its pathway.

1. Guanine transport via diffusion (extracellular to periplasm)
   guanine [extracellular space] ⇌ guanine [periplasm]
   Genes: KNGDIPHN_03575

2. inosine transport via diffusion (extracellular to periplasm)
   inosine [extracellular space] ⇌ inosine [periplasm]
   Genes: KNGDIPHN_03575

3. maltoseMaltotriose transport via diffusion (extracellular to periplasm) irreversible
   maltose [extracellular space] → maltose [periplasm]
   Genes: KNGDIPHN_04449

4. deoxyuridine transport via diffusion (extracellular to periplasm)
   2'-deoxyuridine [extracellular space] ⇌ 2'-deoxyuridine [periplasm]
   Genes: KNGDIPHN_03575

5. aerobactin secretion (to extracellular)
   aerobactinate(3-) [periplasm] + hydron [periplasm] → aerobactinate(3-) [extracellular space] + hydron [cytosol]

6. uridine transport via diffusion (extracellular to periplasm)
   uridine [extracellular space] ⇌ uridine [periplasm]
   Genes: KNGDIPHN_03575

7. protoheme transport irreversible out via diffusion (periplasm to extracellular)
   ferroheme b(2-) [periplasm] → ferroheme b(2-) [extracellular space]

8. adenosine transport via diffusion (extracellular to periplasm)
   adenosine [extracellular space] ⇌ adenosine [periplasm]
   Genes: KNGDIPHN_03575

9. deoxyadenosine transport via diffusion (extracellular to periplasm)
   2'-deoxyadenosine [extracellular space] ⇌ 2'-deoxyadenosine [periplasm]
   Genes: KNGDIPHN_03575

10. deoxycytidine transport via diffusion (extracellular to periplasm)
   2'-deoxycytidine [extracellular space] ⇌ 2'-deoxycytidine [periplasm]
   Genes: KNGDIPHN_03575

11. N-acetylneuraminate transport via diffusion (extracellular to periplasm)
   N-acetyl-beta-neuraminate [extracellular space] ⇌ N-acetyl-beta-neuraminate [periplasm]
   Genes: KNGDIPHN_04085 or KNGDIPHN_02939 or KNGDIPHN_01558

12. copper transport out via proton antiport
   copper(1+) [cytosol] + hydron [extracellular space] → copper(1+) [extracellular space] + hydron [cytosol]
   Genes: KNGDIPHN_03446 and KNGDIPHN_03444 and KNGDIPHN_03445 and KNGDIPHN_03443

13. myo-inositol phosphate transport via diffusion (extracellular to periplasm)
   myo-inositol hexakisphosphate(12-) [extracellular space] → myo-inositol hexakisphosphate(12-) [periplasm]

14. Chloramphenicol transport via TolC system
   chloramphenicol [periplasm] + hydron [periplasm] → chloramphenicol [extracellular space] + hydron [cytosol]
   Genes: (KNGDIPHN_03524 and KNGDIPHN_00676 and KNGDIPHN_01327) or (KNGDIPHN_03524 and KNGDIPHN_00676 and KNGDIPHN_03525)

15. Minocycline transport via TolC system
   hydron [periplasm] + minocycline zwitterion [periplasm] → hydron [cytosol] + minocycline zwitterion [extracellular space]
   Genes: (KNGDIPHN_03524 and KNGDIPHN_00676 and KNGDIPHN_01327) or (KNGDIPHN_03524 and KNGDIPHN_00676 and KNGDIPHN_03525)

16. Doxorubicin transport via TolC system
   doxorubicin [periplasm] + hydron [periplasm] → doxorubicin [extracellular space] + hydron [cytosol]
   Genes: (KNGDIPHN_03524 and KNGDIPHN_00676 and KNGDIPHN_03525) or (KNGDIPHN_03524 and KNGDIPHN_00676 and KNGDIPHN_01327)

17. Tetracycline transport via TolC system
   hydron [periplasm] + tetracycline zwitterion [periplasm] → hydron [cytosol] + tetracycline zwitterion [extracellular space]
   Genes: (KNGDIPHN_03524 and KNGDIPHN_00676 and KNGDIPHN_01327) or (KNGDIPHN_03524 and KNGDIPHN_00676 and KNGDIPHN_03525)

18. Methane Transport(extracellular via diffusion)
   methane [extracellular space] ⇌ methane [periplasm]

19. 2-Deoxy-D-glucose transport via diffusion (extracellular)
   2-deoxy-D-glucopyranose [extracellular space] ⇌ 2-deoxy-D-glucopyranose [periplasm]
   Genes: KNGDIPHN_02400 or KNGDIPHN_03702 or KNGDIPHN_01558 or KNGDIPHN_02939

20. Cob(1)alamin transport via ton system (extermal)
   cob(I)alamin(1-) [extracellular space] + hydron [periplasm] → cob(I)alamin(1-) [periplasm] + hydron [cytosol]
   Genes: KNGDIPHN_02558 and KNGDIPHN_00717 and KNGDIPHN_00716 and KNGDIPHN_04527

21. Cobinamide transport via ton system (extermal)
   cobinamide [extracellular space] + hydron [periplasm] → cobinamide [periplasm] + hydron [cytosol]
   Genes: KNGDIPHN_02558 and KNGDIPHN_00717 and KNGDIPHN_00716 and KNGDIPHN_04527

22. Ai2 transport, outer membrane
   (2R,4S)-2-methyltetrahydrofuran-2,3,3,4-tetrol [extracellular space] ⇌ (2R,4S)-2-methyltetrahydrofuran-2,3,3,4-tetrol [periplasm]
   Genes: KNGDIPHN_01558 or KNGDIPHN_02939 or KNGDIPHN_03702 or KNGDIPHN_02400

23. cesium transport via diffusion
   caesium(1+) [extracellular space] ⇌ caesium(1+) [periplasm]
   Genes: KNGDIPHN_02939 or KNGDIPHN_01558 or KNGDIPHN_03702 or KNGDIPHN_02400

24. Adenosylcobalimin transport via ton system (extermal)
   cobamamide [extracellular space] + hydron [periplasm] → cobamamide [periplasm] + hydron [cytosol]
   Genes: KNGDIPHN_02558 and KNGDIPHN_00717 and KNGDIPHN_00716 and KNGDIPHN_04527

25. methylphosphonic acid transport via diffusion (extracellular to periplasm)
   methylphosphonate(1-) [extracellular space] ⇌ methylphosphonate(1-) [periplasm]
   Genes: KNGDIPHN_02939 or KNGDIPHN_03702 or KNGDIPHN_01558 or KNGDIPHN_02400

26. p-aminobenzoyl glutamate transport via diffusion (extracellular to periplasm)
   N-(4-aminobenzoyl)-L-glutamate [extracellular space] ⇌ N-(4-aminobenzoyl)-L-glutamate [periplasm]
   Genes: KNGDIPHN_03702 or KNGDIPHN_02400 or KNGDIPHN_01558 or KNGDIPHN_02939

27. Fatty acid (dodecanoate) transport via facilitated irreversible diffusion (extracellular to periplasm)
   dodecanoate [extracellular space] → dodecanoate [periplasm]
   Genes: GAP

28. Tetradecanoate transport via facilitated irreversible diffusion (extracellular to periplasm)
   tetradecanoate [extracellular space] → tetradecanoate [periplasm]
   Genes: GAP

29. Hexadecanoate transport via facilitated irreversible diffusion (extracellular to periplasm)
   hexadecanoate [extracellular space] → hexadecanoate [periplasm]
   Genes: GAP

30. Octadecanoate transport via facilitated irreversible diffusion (extracellular to periplasm)
   octadecanoate [extracellular space] → octadecanoate [periplasm]
   Genes: GAP

31. Octadecenoate (n-C18:1) transport via facilitated irreversible diffusion (extracellular to periplasm)
   oleate [extracellular space] → oleate [periplasm]
   Genes: GAP

32. Tetradecenoate transport via facilitated irreversible diffusion (extracellular to periplasm)
   myristoleate [extracellular space] → myristoleate [periplasm]
   Genes: GAP

33. Hexadecenoate transport via facilitated irreversible diffusion (extracellular to periplasm)
   palmitoleate [extracellular space] → palmitoleate [periplasm]
   Genes: GAP

34. 2,3-dihydroxypropane 1-sulfonate transport via diffusion
   3-sulfopropanediol(1-) [extracellular space] ⇌ 3-sulfopropanediol(1-) [periplasm]
   Genes: GAP

35. sulphoquinovose transport via diffusion
   6-sulfo-alpha-D-quinovose(1-) [extracellular space] ⇌ 6-sulfo-alpha-D-quinovose(1-) [periplasm]
   Genes: GAP

36. Novobiocin transport via TolC system
   hydron [periplasm] + novobiocin [periplasm] → hydron [cytosol] + novobiocin [extracellular space]
   Genes: (KNGDIPHN_03524 and KNGDIPHN_00676 and KNGDIPHN_01327) or (KNGDIPHN_03524 and KNGDIPHN_00676 and KNGDIPHN_03525)

37. Novobiocin transport via diffusion (extracellular to periplasm)
   novobiocin [extracellular space] ⇌ novobiocin [periplasm]
   Genes: none (spontaneous)

38. Rifampin transport via TolC system
   hydron [periplasm] + rifampicin [periplasm] → hydron [cytosol] + rifampicin [extracellular space]
   Genes: (KNGDIPHN_03524 and KNGDIPHN_00676 and KNGDIPHN_03525) or (KNGDIPHN_03524 and KNGDIPHN_00676 and KNGDIPHN_01327)

39. Rifampin transport via diffusion (extracellular to periplasm)
   rifampicin [extracellular space] ⇌ rifampicin [periplasm]
   Genes: none (spontaneous)

Genes: KNGDIPHN_03575, KNGDIPHN_04449, KNGDIPHN_04085, KNGDIPHN_02939, KNGDIPHN_01558, KNGDIPHN_03446, KNGDIPHN_03444, KNGDIPHN_03445, KNGDIPHN_03443, KNGDIPHN_03524, KNGDIPHN_00676, KNGDIPHN_01327, KNGDIPHN_03525, KNGDIPHN_02400, KNGDIPHN_03702, KNGDIPHN_02558, KNGDIPHN_00717, KNGDIPHN_00716, KNGDIPHN_04527, GAP

Subsystem: Transport, Outer Membrane